One subsystem of Model Exported from COBRA Toolbox (HaijiaoShi/BIM), a genome-scale metabolic model of an organism or community that the file does not name: 75 reactions and 43 genes.
The model file names no subsystems; reactions are grouped by the subsystem or pathway that their identifiers have in BiGG, VMH, KEGG or MetaCyc, so a group may be only a fragment of its pathway.

1. UTP:alpha-D-glucose-1-phosphate uridylyltransferase, EC 2.7.7.64, 2.7.7.9
   D-Glucose + UTP => H+ + Pyrophosphate + UDP-glucose  (cytosol)
   Genes: RTMO02542 or RTMO02543 or RTMO00242 or RTMO02540 or RTMO02020

2. UDP-glucose:NAD+ 6-oxidoreductase, EC 1.1.1.22
   H2O + 2 NAD+ + UDP-glucose => 3 H+ + 2 NADH + UDP-glucuronate  (cytosol)
   Genes: RTMO02018 or RTMO00301

3. Enoyl-[acyl-carrier-protein] reductase (NADPH) (n-C4:0), EC 2.3.1.86
   But-2-enoyl-[acyl-carrier + H+ + NADPH => Butyryl-[acp] + NADP+  (cytosol)
   Genes: RTMO12345

4. butyryl-[acyl-carrier protein]:malonyl-[acyl-carrier-protein] C-acyltransferase (decarboxylating), EC 2.3.1.86
   Butyryl-[acp] + H+ + Malonyl-[acyl-carrier => 3-Oxohexanoyl-[acp] + Acyl-carrier + CO2  (cytosol)
   Genes: RTMO12345

5. (3R)-3-Hydroxyhexanoyl-[acyl-carrier-protein]:NADP+ oxidoreductase (reversible), EC 1.1.1.100, 2.3.1.-, 2.3.1.85
   3-Oxohexanoyl-[acp] + H+ + NADPH => 3-Hydroxyhexanoyl-[acp] + NADP+  (cytosol)
   Genes: RTMO12345

6. (3R)-3-Hydroxybutanoyl-[acyl-carrier-protein] hydro-lyase, EC 2.3.1.-, 2.3.1.85, 2.3.1.86
   3-Hydroxyhexanoyl-[acp] => H2O + Trans-Hex-2-enoyl-[acyl-carrier protein]  (cytosol)
   Genes: RTMO12345

7. hexanoyl-[acp]:NAD+ trans-2-oxidoreductase (reversible), EC 2.3.1.-
   H+ + NADH + Trans-Hex-2-enoyl-[acyl-carrier protein] => Hexanoyl-ACP (n-C6:0ACP) + NAD+  (cytosol)
   Genes: RTMO06135

8. hexanoyl-[acyl-carrier protein]:malonyl-[acyl-carrier-protein] C-acyltransferase (decarboxylating), EC 2.3.1.86
   H+ + Hexanoyl-ACP (n-C6:0ACP) + Malonyl-[acyl-carrier => 3-Oxooctanoyl-[acp] + Acyl-carrier + CO2  (cytosol)
   Genes: RTMO12345

9. (3R)-3-Hydroxyoctanoyl-[acyl-carrier-protein]:NADP+ oxidoreductase (reversible), EC 1.1.1.100, 2.3.1.-, 2.3.1.85
   3-Oxooctanoyl-[acp] + H+ + NADPH => (3R)-3-Hydroxyoctanoyl-[acyl-carrier + NADP+  (cytosol)
   Genes: RTMO12345

10. (3R)-3-Hydroxybutanoyl-[acyl-carrier-protein] hydro-lyase, EC 2.3.1.-, 2.3.1.85, 2.3.1.86
   (3R)-3-Hydroxyoctanoyl-[acyl-carrier => H2O + trans-Oct-2-enoyl-[acp]  (cytosol)
   Genes: RTMO12345

11. Enoyl-[acyl-carrier-protein] reductase (NADPH) (n-C8:0), EC 2.3.1.86
   H+ + NADPH + trans-Oct-2-enoyl-[acp] => NADP+ + Octanoyl-[acp]  (cytosol)
   Genes: RTMO12345

12. Octanoyl-[acyl-carrier protein]:malonyl-[acyl-carrier-protein] C-acyltransferase (decarboxylating), EC 2.3.1.86
   H+ + Malonyl-[acyl-carrier + Octanoyl-[acp] => 3-Oxodecanoyl-[acp] + Acyl-carrier + CO2  (cytosol)
   Genes: RTMO12345

13. (3R)-3-Hydroxydecanoyl-[acyl-carrier-protein]:NADP+ oxidoreductase (reversible), EC 1.1.1.100, 2.3.1.-, 2.3.1.85
   3-Oxodecanoyl-[acp] + H+ + NADPH => (3R)-3-Hydroxydecanoyl-[acyl-carrier + NADP+  (cytosol)
   Genes: RTMO12345

14. (3R)-3-Hydroxybutanoyl-[acyl-carrier-protein] hydro-lyase, EC 2.3.1.-, 2.3.1.85, 2.3.1.86
   (3R)-3-Hydroxydecanoyl-[acyl-carrier => H2O + trans-Dec-2-enoyl-[acp]  (cytosol)
   Genes: RTMO12345

15. Enoyl-[acyl-carrier-protein] reductase (NADPH) (n-C10:0), EC 2.3.1.86
   H+ + NADPH + trans-Dec-2-enoyl-[acp] => Decanoyl-[acp] + NADP+  (cytosol)
   Genes: RTMO12345

16. Decanoyl-[acyl-carrier protein]:malonyl-[acyl-carrier-protein] C-acyltransferase (decarboxylating), EC 2.3.1.86
   Decanoyl-[acp] + H+ + Malonyl-[acyl-carrier => 3-Oxododecanoyl-[acp] + Acyl-carrier + CO2  (cytosol)
   Genes: RTMO12345

17. (3R)-3-Hydroxydodecanoyl-[acyl-carrier-protein]:NADP+ oxidoreductase (reversible), EC 1.1.1.100, 2.3.1.-, 2.3.1.85
   3-Oxododecanoyl-[acp] + H+ + NADPH => (R)-3-Hydroxydodecanoyl-[acp] + NADP+  (cytosol)
   Genes: RTMO12345

18. (3R)-3-Hydroxybutanoyl-[acyl-carrier-protein] hydro-lyase, EC 2.3.1.-, 2.3.1.85, 2.3.1.86
   (R)-3-Hydroxydodecanoyl-[acp] => H2O + trans-Dodec-2-enoyl-[acp]  (cytosol)
   Genes: RTMO12345

19. Enoyl-[acyl-carrier-protein] reductase (NADPH) (n-C12:0), EC 2.3.1.86
   H+ + NADPH + trans-Dodec-2-enoyl-[acp] => Dodecanoyl-[acyl-carrier + NADP+  (cytosol)
   Genes: RTMO12345

20. dodecanoyl-[acyl-carrier-protein]:malonyl-[acyl-carrier-protein] C-acyltransferase (decarboxylating), EC 2.3.1.86
   Dodecanoyl-[acyl-carrier + H+ + Malonyl-[acyl-carrier => 5-Hydroxy-2,4-dioxopentanoate + Acyl-carrier + CO2  (cytosol)
   Genes: RTMO12345

21. (3R)-3-Hydroxytetradecanoyl-[acyl-carrier-protein]:NADP+ oxidoreductase (reversible), EC 1.1.1.100, 2.3.1.-, 2.3.1.85
   5-Hydroxy-2,4-dioxopentanoate + H+ + NADPH => (3R)-3-Hydroxytetradecanoyl-[acyl-carrier + NADP+  (cytosol)
   Genes: RTMO12345

22. (3R)-3-Hydroxypalmitoyl-[acyl-carrier-protein] hydro-lyase, EC 2.3.1.-, 2.3.1.85, 2.3.1.86
   (3R)-3-Hydroxytetradecanoyl-[acyl-carrier => H2O + trans-Tetradec-2-enoyl-[acp]  (cytosol)
   Genes: RTMO12345

23. Enoyl-[acyl-carrier-protein] reductase (NADPH) (n-C14:0), EC 2.3.1.86
   H+ + NADPH + trans-Tetradec-2-enoyl-[acp] => Tetradecanoyl-[acp] + NADP+  (cytosol)
   Genes: RTMO12345

24. Tetradecanoyl-[acyl-carrier protein]:malonyl-[acyl-carrier-protein] C-acyltransferase (decarboxylating), EC 2.3.1.86
   H+ + Malonyl-[acyl-carrier + Tetradecanoyl-[acp] => 3-Oxohexadecanoyl-[acp] + Acyl-carrier + CO2  (cytosol)
   Genes: RTMO12345

25. (3R)-3-Hydroxypalmitoyl-[acyl-carrier-protein]:NADP+ oxidoreductase (reversible), EC 1.1.1.100, 2.3.1.-, 2.3.1.85
   3-Oxohexadecanoyl-[acp] + H+ + NADPH => (3R)-3-Hydroxypalmitoyl-[acyl-carrier + NADP+  (cytosol)
   Genes: RTMO12345

26. (3R)-3-hydroxypalmitoyl-[acyl-carrier-protein] hydro-lyase, EC 2.3.1.-, 2.3.1.85, 2.3.1.86
   (3R)-3-Hydroxypalmitoyl-[acyl-carrier => H2O + trans-Hexadec-2-enoyl-[acp]  (cytosol)
   Genes: RTMO12345

27. Enoyl-[acyl-carrier-protein] reductase (NADPH) (n-C16:0), EC 1.3.1.10
   H+ + NADPH + trans-Hexadec-2-enoyl-[acp] => NADP+ + Hexadecanoyl-[acp]  (cytosol)
   Genes: RTMO12345

28. beta-ketoacyl-[acyl-carrier-protein] synthase I, EC 2.3.1.41
   H+ + Malonyl-[acyl-carrier + Hexadecanoyl-[acp] => Acyl-carrier + CO2 + 3-Oxostearoyl-[acp]  (cytosol)
   Genes: RTMO12345

29. L-xylulose reductase, EC 1.1.1.100
   H+ + NADPH + 3-Oxostearoyl-[acp] => 3-Hydroxyoctadecanoyl-[acp] + NADP+  (cytosol)
   Genes: RTMO12345

30. 3-hydroxyacyl-[acyl-carrier-protein] dehydratase (n-C18:0), EC 2.3.1.-, 4.2.1.-, 4.2.1.61
   3-Hydroxyoctadecanoyl-[acp] => H2O + (2E)-Octadecenoyl-[acp]  (cytosol)
   Genes: RTMO12345

31. Enoyl-[acyl-carrier-protein] reductase (NADPH) (n-C18:0), EC 1.3.1.10
   H+ + NADPH + (2E)-Octadecenoyl-[acp] => NADP+ + Octadecanoyl-[acyl-carrier protein]  (cytosol)
   Genes: RTMO12345

32. L-xylulose reductase (reversible), EC 1.1.1.100
   3-Hydroxyoctadecanoyl-[acp] + NADP+ => H+ + NADPH + 3-Oxostearoyl-[acp]  (cytosol)
   Genes: RTMO12345

33. hexanoyl-[acp]:NAD+ trans-2-oxidoreductase, EC 2.3.1.-
   Hexanoyl-ACP (n-C6:0ACP) + NAD+ => H+ + NADH + Trans-Hex-2-enoyl-[acyl-carrier protein]  (cytosol)
   Genes: RTMO06135 Closed in the default model.

34. hexanoyl-[acp]:NAD+ trans-2-oxidoreductase (No1), EC 2.3.1.86
   H+ + NADPH + Trans-Hex-2-enoyl-[acyl-carrier protein] + 0.075593 prot_BCV53_RS18855 => Hexanoyl-ACP (n-C6:0ACP) + NADP+  (cytosol)
   Genes: RTMO05955

35. D-alanine:D-alanine ligase (ADP-forming) (No1), EC 6.3.2.4
   2 D-Alanine + ATP + 1.2933 prot_AOT13_RS04380 => ADP + D-Alanyl-D-alanine + H+ + Orthophosphate  (cytosol)
   Genes: RTMO00343

36. UDP-N-acetylmuramoyl-L-alanyl-D-glutamyl-meso-2,6-diaminoheptanedioate:D-alanyl-D-alanine ligase(ADP-forming) (No1), EC 6.3.2.10
   D-Alanyl-D-alanine + ATP + UDP-N-acetylmuramoyl-L-alanyl-D-gamma-glutamyl-meso-2,6- + 0.033259 prot_AOT13_RS04385 => ADP + H+ + Orthophosphate + UDP-N-acetylmuramoyl-L-alanyl-D-glutamyl-6-carboxy-L-lysyl-D-alanyl-  (cytosol)
   Genes: RTMO00344

37. UDP-N-acetylmuramoyl-L-alanyl-gamma-D-glutamyl-meso-2,6-diaminopimeloyl-D-alanyl-D-alanine:undecaprenyl-phosphate phospho-N-acetylmuramoyl-pentapeptide-transferase (No1), EC 2.7.8.13
   di-trans,poly-cis-Undecaprenyl phosphate + UDP-N-acetylmuramoyl-L-alanyl-D-glutamyl-6-carboxy-L-lysyl-D-alanyl- + 2.7964 prot_AOT13_RS08610 => H+ + Undecaprenyl-diphospho-N-acetylmuramoyl-L-alanyl-D-glutamyl-meso- + UMP  (cytosol)
   Genes: RTMO04098

38. UDP-N-acetyl-D-glucosamine:undecaprenyl-diphospho-N-acetylmuramoyl-L-alanyl-gamma-D-glutamyl-meso-2,6-diaminopimeloyl-D-alanyl-D-alanine 4-beta-N-acetylglucosaminlytransferase (No1), EC 2.4.1.227
   UDP-N-acetyl-D-glucosamine + Undecaprenyl-diphospho-N-acetylmuramoyl-L-alanyl-D-glutamyl-meso- + 0.92997 prot_AOT13_RS04360 => Undecaprenyl-diphospho-N-acetylmuramoyl-(N-acetylglucosamine)-L- + UDP  (cytosol)
   Genes: RTMO00339

39. UDP-N-acetyl-D-glucosamine:undecaprenyl-diphospho-N-acetylmuramoyl-L-alanyl-gamma-D-glutamyl-meso-2,6-diaminopimeloyl-D-alanyl-D-alanine 4-beta-N-acetylglucosaminlytransferase (reversible) (No1), EC 2.4.1.227
   Undecaprenyl-diphospho-N-acetylmuramoyl-(N-acetylglucosamine)-L- + UDP + 1.4152 prot_AOT13_RS04360 => UDP-N-acetyl-D-glucosamine + Undecaprenyl-diphospho-N-acetylmuramoyl-L-alanyl-D-glutamyl-meso-  (cytosol)
   Genes: RTMO00339

40. UDP-N-acetyl-D-glucosamine 2-epimerase (No1), EC 5.1.3.14
   UDP-N-acetyl-D-glucosamine + 0.092037 prot_AOT13_RS01575 => UDP-N-acetyl-D-mannosamine  (cytosol)
   Genes: RTMO05209

41. UDP-N-acetyl-alpha-D-mannosamine:NAD+ 6-oxidoreductase (No1), EC 1.1.1.336
   H2O + 2 NAD+ + UDP-N-acetyl-D-mannosamine + 0.29297 prot_AOT13_RS01565 => 2 NADH + UDP-N-acetyl-D-mannosaminouronate  (cytosol)
   Genes: RTMO05629 or RTMO02261 or RTMO01041 or RTMO02259 or RTMO05206 or RTMO02260 or RTMO02545 or RTMO01643 or RTMO03137 or RTMO05158 or RTMO02838 or RTMO00898 or RTMO01107 or RTMO05835

42. UDP-N-acetyl-D-glucosamine 2-epimerase (reversible) (No1), EC 5.1.3.14
   UDP-N-acetyl-D-mannosamine + 0.092037 prot_AOT13_RS01575 => UDP-N-acetyl-D-glucosamine  (cytosol)
   Genes: RTMO05209

43. Phosphoenolpyruvate:UDP-N-acetyl-D-glucosamine 1-carboxyvinyl-transferase (No1), EC 2.5.1.7
   Phosphoenolpyruvate + UDP-N-acetyl-D-glucosamine + 0.087771 prot_AOT13_RS03890 => H+ + Orthophosphate + UDP-N-acetyl-3-(1-carboxyvinyl)-D-glucosamine  (cytosol)
   Genes: RTMO03965 or RTMO00218

44. UDP-N-acetylmuramate:NADP+ oxidoreductase (No1), EC 1.3.1.98
   H+ + NADPH + UDP-N-acetyl-3-(1-carboxyvinyl)-D-glucosamine + 0.026733 prot_AOT13_RS07780 => NADP+ + UDP-N-acetylmuramate  (cytosol)
   Genes: RTMO03928 or RTMO04093

45. UDP-N-acetylmuramate:L-alanine ligase (ADP-forming) (No1), EC 6.3.2.8
   L-Alanine + ATP + UDP-N-acetylmuramate + 0.17954 prot_AOT13_RS18415 => ADP + H+ + Orthophosphate + UDP-N-acetylmuramoyl-L-alanine  (cytosol)
   Genes: RTMO02393

46. UDP-N-acetylmuramoyl-L-alanine:D-glutamate ligase(ADP-forming) (No1), EC 6.3.2.9
   ATP + D-Glutamate + UDP-N-acetylmuramoyl-L-alanine + 0.23058 prot_AOT13_RS08615 => ADP + H+ + Orthophosphate + UDP-N-acetylmuramoyl-L-alanyl-D-glutamate  (cytosol)
   Genes: RTMO04095

47. UDP-N-acetylmuramoyl-L-alanyl-D-glutamate:meso-2,6-diaminoheptanedioate ligase (ADP-forming) (No1), EC 6.3.2.13
   meso-2,6-Diaminoheptanedioate + ATP + UDP-N-acetylmuramoyl-L-alanyl-D-glutamate + 0.15721 prot_AOT13_RS08600 => ADP + H+ + Orthophosphate + UDP-N-acetylmuramoyl-L-alanyl-D-gamma-glutamyl-meso-2,6-  (cytosol)
   Genes: RTMO04100

48. UDP-N-acetyl-D-glucosamine:undecaprenyl-phosphate N-acetyl-D-glucosamine phosphotransferase (No1)
   UDP-N-acetyl-D-glucosamine + di-trans,poly-cis-Undecaprenyl phosphate + 0.10174 prot_AOT13_RS01230 => H+ + UMP + N-Acetyl-D-glucosaminyldiphosphoundecaprenol  (cytosol)
   Genes: RTMO03840 or RTMO03744 or RTMO02554 or RTMO04828 or RTMO05952

49. (3R)-3-Hydroxyhexanoyl-[acyl-carrier-protein]:NADP+ oxidoreductase (No1), EC 1.1.1.100, 2.3.1.-, 2.3.1.85
   0.063336 prot_BCV53_RS07805 + pmet_3OAR60 => 3-Oxohexanoyl-[acp] + H+ + NADPH  (cytosol)
   Genes: RTMO12345

50. (3R)-3-Hydroxyhexanoyl-[acyl-carrier-protein]:NADP+ oxidoreductase (No2), EC 1.1.1.100, 2.3.1.-, 2.3.1.85
   0.039807 prot_BCV53_RS18855 + pmet_3OAR60 => 3-Oxohexanoyl-[acp] + H+ + NADPH  (cytosol)
   Genes: RTMO12345

51. (3R)-3-Hydroxyhexanoyl-[acyl-carrier-protein]:NADP+ oxidoreductase (No3), EC 1.1.1.100, 2.3.1.-, 2.3.1.85
   pmet_3OAR60 + 0.0031934 prot_AOT13_RS09445 => 3-Oxohexanoyl-[acp] + H+ + NADPH  (cytosol)
   Genes: RTMO12345

52. (3R)-3-Hydroxyhexanoyl-[acyl-carrier-protein]:NADP+ oxidoreductase (No4), EC 1.1.1.100, 2.3.1.-, 2.3.1.85
   0.013302 prot_BCV53_RS07070 + pmet_3OAR60 => 3-Oxohexanoyl-[acp] + H+ + NADPH  (cytosol)
   Genes: RTMO12345

53. (3R)-3-Hydroxyoctanoyl-[acyl-carrier-protein]:NADP+ oxidoreductase (No1), EC 1.1.1.100, 2.3.1.-, 2.3.1.85
   0.10228 prot_BCV53_RS07805 + pmet_3OAR80 => 3-Oxooctanoyl-[acp] + H+ + NADPH  (cytosol)
   Genes: RTMO12345

54. (3R)-3-Hydroxyoctanoyl-[acyl-carrier-protein]:NADP+ oxidoreductase (No2), EC 1.1.1.100, 2.3.1.-, 2.3.1.85
   2.5608 prot_BCV53_RS18855 + pmet_3OAR80 => 3-Oxooctanoyl-[acp] + H+ + NADPH  (cytosol)
   Genes: RTMO12345

55. (3R)-3-Hydroxyoctanoyl-[acyl-carrier-protein]:NADP+ oxidoreductase (No3), EC 1.1.1.100, 2.3.1.-, 2.3.1.85
   0.0060199 prot_AOT13_RS09445 + pmet_3OAR80 => 3-Oxooctanoyl-[acp] + H+ + NADPH  (cytosol)
   Genes: RTMO12345

56. (3R)-3-Hydroxyoctanoyl-[acyl-carrier-protein]:NADP+ oxidoreductase (No4), EC 1.1.1.100, 2.3.1.-, 2.3.1.85
   0.030862 prot_BCV53_RS07070 + pmet_3OAR80 => 3-Oxooctanoyl-[acp] + H+ + NADPH  (cytosol)
   Genes: RTMO12345

57. (3R)-3-Hydroxydecanoyl-[acyl-carrier-protein]:NADP+ oxidoreductase (No1), EC 1.1.1.100, 2.3.1.-, 2.3.1.85
   0.10228 prot_BCV53_RS07805 + pmet_3OAR100 => 3-Oxodecanoyl-[acp] + H+ + NADPH  (cytosol)
   Genes: RTMO12345

58. (3R)-3-Hydroxydecanoyl-[acyl-carrier-protein]:NADP+ oxidoreductase (No2), EC 1.1.1.100, 2.3.1.-, 2.3.1.85
   2.5608 prot_BCV53_RS18855 + pmet_3OAR100 => 3-Oxodecanoyl-[acp] + H+ + NADPH  (cytosol)
   Genes: RTMO12345

59. (3R)-3-Hydroxydecanoyl-[acyl-carrier-protein]:NADP+ oxidoreductase (No3), EC 1.1.1.100, 2.3.1.-, 2.3.1.85
   0.0060199 prot_AOT13_RS09445 + pmet_3OAR100 => 3-Oxodecanoyl-[acp] + H+ + NADPH  (cytosol)
   Genes: RTMO12345

60. (3R)-3-Hydroxydecanoyl-[acyl-carrier-protein]:NADP+ oxidoreductase (No4), EC 1.1.1.100, 2.3.1.-, 2.3.1.85
   0.030862 prot_BCV53_RS07070 + pmet_3OAR100 => 3-Oxodecanoyl-[acp] + H+ + NADPH  (cytosol)
   Genes: RTMO12345

61. (3R)-3-Hydroxydodecanoyl-[acyl-carrier-protein]:NADP+ oxidoreductase (No1), EC 1.1.1.100, 2.3.1.-, 2.3.1.85
   0.10228 prot_BCV53_RS07805 + pmet_3OAR120 => 3-Oxododecanoyl-[acp] + H+ + NADPH  (cytosol)
   Genes: RTMO12345

62. (3R)-3-Hydroxydodecanoyl-[acyl-carrier-protein]:NADP+ oxidoreductase (No2), EC 1.1.1.100, 2.3.1.-, 2.3.1.85
   0.29973 prot_BCV53_RS18855 + pmet_3OAR120 => 3-Oxododecanoyl-[acp] + H+ + NADPH  (cytosol)
   Genes: RTMO12345

63. (3R)-3-Hydroxydodecanoyl-[acyl-carrier-protein]:NADP+ oxidoreductase (No3), EC 1.1.1.100, 2.3.1.-, 2.3.1.85
   0.0060199 prot_AOT13_RS09445 + pmet_3OAR120 => 3-Oxododecanoyl-[acp] + H+ + NADPH  (cytosol)
   Genes: RTMO12345

64. (3R)-3-Hydroxydodecanoyl-[acyl-carrier-protein]:NADP+ oxidoreductase (No4), EC 1.1.1.100, 2.3.1.-, 2.3.1.85
   0.030862 prot_BCV53_RS07070 + pmet_3OAR120 => 3-Oxododecanoyl-[acp] + H+ + NADPH  (cytosol)
   Genes: RTMO12345

65. (3R)-3-Hydroxytetradecanoyl-[acyl-carrier-protein]:NADP+ oxidoreductase (No1), EC 1.1.1.100, 2.3.1.-, 2.3.1.85
   0.10228 prot_BCV53_RS07805 + pmet_3OAR140 => 5-Hydroxy-2,4-dioxopentanoate + H+ + NADPH  (cytosol)
   Genes: RTMO12345

66. (3R)-3-Hydroxytetradecanoyl-[acyl-carrier-protein]:NADP+ oxidoreductase (No2), EC 1.1.1.100, 2.3.1.-, 2.3.1.85
   2.5608 prot_BCV53_RS18855 + pmet_3OAR140 => 5-Hydroxy-2,4-dioxopentanoate + H+ + NADPH  (cytosol)
   Genes: RTMO12345

67. (3R)-3-Hydroxytetradecanoyl-[acyl-carrier-protein]:NADP+ oxidoreductase (No3), EC 1.1.1.100, 2.3.1.-, 2.3.1.85
   0.0060199 prot_AOT13_RS09445 + pmet_3OAR140 => 5-Hydroxy-2,4-dioxopentanoate + H+ + NADPH  (cytosol)
   Genes: RTMO12345

68. (3R)-3-Hydroxytetradecanoyl-[acyl-carrier-protein]:NADP+ oxidoreductase (No4), EC 1.1.1.100, 2.3.1.-, 2.3.1.85
   0.030862 prot_BCV53_RS07070 + pmet_3OAR140 => 5-Hydroxy-2,4-dioxopentanoate + H+ + NADPH  (cytosol)
   Genes: RTMO12345

69. (3R)-3-Hydroxypalmitoyl-[acyl-carrier-protein]:NADP+ oxidoreductase (No1), EC 1.1.1.100, 2.3.1.-, 2.3.1.85
   0.10228 prot_BCV53_RS07805 + pmet_3OAR160 => 3-Oxohexadecanoyl-[acp] + H+ + NADPH  (cytosol)
   Genes: RTMO12345

70. (3R)-3-Hydroxypalmitoyl-[acyl-carrier-protein]:NADP+ oxidoreductase (No2), EC 1.1.1.100, 2.3.1.-, 2.3.1.85
   2.5608 prot_BCV53_RS18855 + pmet_3OAR160 => 3-Oxohexadecanoyl-[acp] + H+ + NADPH  (cytosol)
   Genes: RTMO12345

71. (3R)-3-Hydroxypalmitoyl-[acyl-carrier-protein]:NADP+ oxidoreductase (No3), EC 1.1.1.100, 2.3.1.-, 2.3.1.85
   0.0060199 prot_AOT13_RS09445 + pmet_3OAR160 => 3-Oxohexadecanoyl-[acp] + H+ + NADPH  (cytosol)
   Genes: RTMO12345

72. (3R)-3-Hydroxypalmitoyl-[acyl-carrier-protein]:NADP+ oxidoreductase (No4), EC 1.1.1.100, 2.3.1.-, 2.3.1.85
   0.030862 prot_BCV53_RS07070 + pmet_3OAR160 => 3-Oxohexadecanoyl-[acp] + H+ + NADPH  (cytosol)
   Genes: RTMO12345

73. D-glucosamine 1,6-phosphomutase (reversible) (No1), EC 5.4.2.10
   alpha-D-Glucosamine + 0.14639 prot_AOT13_RS02120 => D-Glucosamine  (cytosol)
   Genes: RTMO03238

74. glutamate racemase (No1), EC 5.1.1.3
   L-Glutamate + 0.40209 prot_AOT13_RS17795 => D-Glutamate  (cytosol)
   Genes: RTMO02705

75. glutamate racemase (reversible) (No1), EC 5.1.1.3
   D-Glutamate + 0.40209 prot_AOT13_RS17795 => L-Glutamate  (cytosol)
   Genes: RTMO02705

Genes: RTMO02018, RTMO00301, RTMO02542, RTMO02543, RTMO00242, RTMO02540, RTMO02020, RTMO12345, RTMO06135, RTMO02705, RTMO05209, RTMO03965, RTMO00218, RTMO00343, RTMO04095, RTMO04100, RTMO03928, RTMO04093, RTMO02393, RTMO05629, RTMO02261, RTMO01041, RTMO02259, RTMO05206, RTMO02260, RTMO02545, RTMO01643, RTMO03137, RTMO05158, RTMO02838, RTMO00898, RTMO01107, RTMO05835, RTMO00344, RTMO00339, RTMO04098, RTMO03840, RTMO03744, RTMO02554, RTMO04828, RTMO05952, RTMO05955, RTMO03238

Subsystem: Cell Envelope Biosynthesis